Model Exported from COBRA Toolbox (emilpaulitz/PCM): lipid remodeling, cold stress (part 3 of 3)
Organism: an organism or community that the file does not name
305 reactions and 2 genes.

207. phytyl ester synthase, EC 2.3.1.-
   [FA0705] CoA 16:3(7Z,10Z,13Z) [(7Z,10Z,13Z)-Hexadecatrienoyl-CoA] [chloroplastMembrane] + [GL0201] DG(16:1(7Z)/16:1(7Z)) [chloroplastMembrane] -> Coenzyme A [chloroplast] + [GL0301] TG(16:1(7Z)/16:1(7Z)/16:3(7Z,10Z,13Z)) [plastoglobuli]
   Genes: ATZin9_1G50640

208. phytyl ester synthase, EC 2.3.1.-
   [FA0705] CoA 16:3(7Z,10Z,13Z) [(7Z,10Z,13Z)-Hexadecatrienoyl-CoA] [chloroplastMembrane] + [GL0201] DG(16:1(7Z)/16:1(7Z)) [chloroplastMembrane] -> Coenzyme A [chloroplast] + [GL0301] TG(16:1(7Z)/16:1(7Z)/16:3(7Z,10Z,13Z)) [plastoglobuli]
   Genes: ATZin9_3G35740

209. phytyl ester synthase, EC 2.3.1.-
   [FA0705] CoA 16:3(7Z,10Z,13Z) [(7Z,10Z,13Z)-Hexadecatrienoyl-CoA] [chloroplastMembrane] + [GL0201] DG(16:1(7Z)_16:2(7Z,10Z)) [chloroplastMembrane] -> Coenzyme A [chloroplast] + [GL0301] TG(16:1(7Z)_16:2(7Z,10Z)_16:3(7Z,10Z,13Z)) [plastoglobuli]
   Genes: ATZin9_1G50640

210. phytyl ester synthase, EC 2.3.1.-
   [FA0705] CoA 16:3(7Z,10Z,13Z) [(7Z,10Z,13Z)-Hexadecatrienoyl-CoA] [chloroplastMembrane] + [GL0201] DG(16:1(7Z)_16:2(7Z,10Z)) [chloroplastMembrane] -> Coenzyme A [chloroplast] + [GL0301] TG(16:1(7Z)_16:2(7Z,10Z)_16:3(7Z,10Z,13Z)) [plastoglobuli]
   Genes: ATZin9_3G35740

211. phytyl ester synthase, EC 2.3.1.-
   [FA0705] CoA 16:3(7Z,10Z,13Z) [(7Z,10Z,13Z)-Hexadecatrienoyl-CoA] [chloroplastMembrane] + [GL0201] DG(16:2(7Z,10Z)/16:2(7Z,10Z)) [chloroplastMembrane] -> Coenzyme A [chloroplast] + [GL0301] TG(16:2(7Z,10Z)_16:2(7Z,10Z)_16:3(7Z,10Z,13Z)) [plastoglobuli]
   Genes: ATZin9_1G50640

212. phytyl ester synthase, EC 2.3.1.-
   [FA0705] CoA 16:3(7Z,10Z,13Z) [(7Z,10Z,13Z)-Hexadecatrienoyl-CoA] [chloroplastMembrane] + [GL0201] DG(16:2(7Z,10Z)/16:2(7Z,10Z)) [chloroplastMembrane] -> Coenzyme A [chloroplast] + [GL0301] TG(16:2(7Z,10Z)_16:2(7Z,10Z)_16:3(7Z,10Z,13Z)) [plastoglobuli]
   Genes: ATZin9_3G35740

213. phytyl ester synthase, EC 2.3.1.-
   [FA0705] CoA 16:3(7Z,10Z,13Z) [(7Z,10Z,13Z)-Hexadecatrienoyl-CoA] [chloroplastMembrane] + [GL0201] DG(16:2(7Z,10Z)/16:3(7Z,10Z,13Z)) [chloroplastMembrane] -> Coenzyme A [chloroplast] + [GL0301] TG(16:2(7Z,10Z)/16:3(7Z,10Z,13Z)/16:3(7Z,10Z,13Z)) [plastoglobuli]
   Genes: ATZin9_1G50640

214. phytyl ester synthase, EC 2.3.1.-
   [FA0705] CoA 16:3(7Z,10Z,13Z) [(7Z,10Z,13Z)-Hexadecatrienoyl-CoA] [chloroplastMembrane] + [GL0201] DG(16:2(7Z,10Z)/16:3(7Z,10Z,13Z)) [chloroplastMembrane] -> Coenzyme A [chloroplast] + [GL0301] TG(16:2(7Z,10Z)/16:3(7Z,10Z,13Z)/16:3(7Z,10Z,13Z)) [plastoglobuli]
   Genes: ATZin9_3G35740

215. phytyl ester synthase, EC 2.3.1.-
   [FA0705] CoA 16:3(7Z,10Z,13Z) [(7Z,10Z,13Z)-Hexadecatrienoyl-CoA] [chloroplastMembrane] + [GL0201] DG(18:1(9Z)/16:0), prokaryotic [chloroplastMembrane] -> Coenzyme A [chloroplast] + [GL0301] TG(18:1(9Z)/16:0/16:3(7Z,10Z,13Z)) [plastoglobuli]
   Genes: ATZin9_1G50640

216. phytyl ester synthase, EC 2.3.1.-
   [FA0705] CoA 16:3(7Z,10Z,13Z) [(7Z,10Z,13Z)-Hexadecatrienoyl-CoA] [chloroplastMembrane] + [GL0201] DG(18:1(9Z)/16:0), prokaryotic [chloroplastMembrane] -> Coenzyme A [chloroplast] + [GL0301] TG(18:1(9Z)/16:0/16:3(7Z,10Z,13Z)) [plastoglobuli]
   Genes: ATZin9_3G35740

217. phytyl ester synthase, EC 2.3.1.-
   [FA0705] CoA 16:3(7Z,10Z,13Z) [(7Z,10Z,13Z)-Hexadecatrienoyl-CoA] [chloroplastMembrane] + [GL0201] DG(18:1(9Z)/16:1(7Z)), prokaryotic [chloroplastMembrane] -> Coenzyme A [chloroplast] + [GL0301] TG(18:1(9Z)/16:1(7Z)/16:3(7Z,10Z,13Z)) [plastoglobuli]
   Genes: ATZin9_1G50640

218. phytyl ester synthase, EC 2.3.1.-
   [FA0705] CoA 16:3(7Z,10Z,13Z) [(7Z,10Z,13Z)-Hexadecatrienoyl-CoA] [chloroplastMembrane] + [GL0201] DG(18:1(9Z)/16:1(7Z)), prokaryotic [chloroplastMembrane] -> Coenzyme A [chloroplast] + [GL0301] TG(18:1(9Z)/16:1(7Z)/16:3(7Z,10Z,13Z)) [plastoglobuli]
   Genes: ATZin9_3G35740

219. phytyl ester synthase, EC 2.3.1.-
   [FA0705] CoA 16:3(7Z,10Z,13Z) [(7Z,10Z,13Z)-Hexadecatrienoyl-CoA] [chloroplastMembrane] + [GL0201] DG(18:1(9Z)/16:2(7Z,10Z)), prokaryotic [chloroplastMembrane] -> Coenzyme A [chloroplast] + [GL0301] TG(16:2(7Z,10Z)_16:3(7Z,10Z,13Z)_18:1(9Z)) [plastoglobuli]
   Genes: ATZin9_1G50640

220. phytyl ester synthase, EC 2.3.1.-
   [FA0705] CoA 16:3(7Z,10Z,13Z) [(7Z,10Z,13Z)-Hexadecatrienoyl-CoA] [chloroplastMembrane] + [GL0201] DG(18:1(9Z)/16:2(7Z,10Z)), prokaryotic [chloroplastMembrane] -> Coenzyme A [chloroplast] + [GL0301] TG(16:2(7Z,10Z)_16:3(7Z,10Z,13Z)_18:1(9Z)) [plastoglobuli]
   Genes: ATZin9_3G35740

221. phytyl ester synthase, EC 2.3.1.-
   [FA0705] CoA 16:3(7Z,10Z,13Z) [(7Z,10Z,13Z)-Hexadecatrienoyl-CoA] [chloroplastMembrane] + [GL0201] DG(18:2(9Z,12Z)/16:1(7Z)), prokaryotic [chloroplastMembrane] -> Coenzyme A [chloroplast] + [GL0301] TG(16:1(7Z)_16:3(7Z,10Z,13Z)_18:2(9Z,12Z)) [plastoglobuli]
   Genes: ATZin9_1G50640

222. phytyl ester synthase, EC 2.3.1.-
   [FA0705] CoA 16:3(7Z,10Z,13Z) [(7Z,10Z,13Z)-Hexadecatrienoyl-CoA] [chloroplastMembrane] + [GL0201] DG(18:2(9Z,12Z)/16:1(7Z)), prokaryotic [chloroplastMembrane] -> Coenzyme A [chloroplast] + [GL0301] TG(16:1(7Z)_16:3(7Z,10Z,13Z)_18:2(9Z,12Z)) [plastoglobuli]
   Genes: ATZin9_3G35740

223. phytyl ester synthase, EC 2.3.1.-
   [FA0705] CoA 16:3(7Z,10Z,13Z) [(7Z,10Z,13Z)-Hexadecatrienoyl-CoA] [chloroplastMembrane] + [GL0201] DG(18:2(9Z,12Z)/16:2(7Z,10Z)), prokaryotic [chloroplastMembrane] -> Coenzyme A [chloroplast] + [GL0301] TG(16:2(7Z,10Z)_16:3(7Z,10Z,13Z)_18:2(9Z,12Z)) [plastoglobuli]
   Genes: ATZin9_1G50640

224. phytyl ester synthase, EC 2.3.1.-
   [FA0705] CoA 16:3(7Z,10Z,13Z) [(7Z,10Z,13Z)-Hexadecatrienoyl-CoA] [chloroplastMembrane] + [GL0201] DG(18:2(9Z,12Z)/16:2(7Z,10Z)), prokaryotic [chloroplastMembrane] -> Coenzyme A [chloroplast] + [GL0301] TG(16:2(7Z,10Z)_16:3(7Z,10Z,13Z)_18:2(9Z,12Z)) [plastoglobuli]
   Genes: ATZin9_3G35740

225. phytyl ester synthase, EC 2.3.1.-
   [FA0706] 16:0-acp [Hexadecanoyl-[acyl-carrier-protein]] [chloroplast] + [GL0201] DG(16:2(7Z,10Z)/16:3(7Z,10Z,13Z)) [chloroplastMembrane] -> holo-[acyl-carrier-protein] [chloroplast] + [GL0301] TG(16:2(7Z,10Z)/16:3(7Z,10Z,13Z)/16:0) [plastoglobuli]
   Genes: ATZin9_1G50640

226. phytyl ester synthase, EC 2.3.1.-
   [FA0706] 16:0-acp [Hexadecanoyl-[acyl-carrier-protein]] [chloroplast] + [GL0201] DG(16:2(7Z,10Z)/16:3(7Z,10Z,13Z)) [chloroplastMembrane] -> holo-[acyl-carrier-protein] [chloroplast] + [GL0301] TG(16:2(7Z,10Z)/16:3(7Z,10Z,13Z)/16:0) [plastoglobuli]
   Genes: ATZin9_3G35740

227. phytyl ester synthase, EC 2.3.1.-
   [FA0705] CoA 16:3(7Z,10Z,13Z) [(7Z,10Z,13Z)-Hexadecatrienoyl-CoA] [chloroplastMembrane] + [GL0201] DG(18:2(9Z,12Z)/16:3(7Z,10Z,13Z)), prokaryotic [chloroplastMembrane] -> Coenzyme A [chloroplast] + [GL0301] TG(18:2(9Z,12Z)/16:3(7Z,10Z,13Z)/16:3(7Z,10Z,13Z)) [plastoglobuli]
   Genes: ATZin9_1G50640

228. phytyl ester synthase, EC 2.3.1.-
   [FA0705] CoA 16:3(7Z,10Z,13Z) [(7Z,10Z,13Z)-Hexadecatrienoyl-CoA] [chloroplastMembrane] + [GL0201] DG(18:2(9Z,12Z)/16:3(7Z,10Z,13Z)), prokaryotic [chloroplastMembrane] -> Coenzyme A [chloroplast] + [GL0301] TG(18:2(9Z,12Z)/16:3(7Z,10Z,13Z)/16:3(7Z,10Z,13Z)) [plastoglobuli]
   Genes: ATZin9_3G35740

229. phytyl ester synthase, EC 2.3.1.-
   [FA0705] CoA 16:3(7Z,10Z,13Z) [(7Z,10Z,13Z)-Hexadecatrienoyl-CoA] [chloroplastMembrane] + [GL0201] DG(18:3(9Z,12Z,15Z)/16:2(7Z,10Z)), prokaryotic [chloroplastMembrane] -> Coenzyme A [chloroplast] + [GL0301] TG(16:2(7Z,10Z)_16:3(7Z,10Z,13Z)_18:3(9Z,12Z,15Z)) [plastoglobuli]
   Genes: ATZin9_1G50640

230. phytyl ester synthase, EC 2.3.1.-
   [FA0705] CoA 16:3(7Z,10Z,13Z) [(7Z,10Z,13Z)-Hexadecatrienoyl-CoA] [chloroplastMembrane] + [GL0201] DG(18:3(9Z,12Z,15Z)/16:2(7Z,10Z)), prokaryotic [chloroplastMembrane] -> Coenzyme A [chloroplast] + [GL0301] TG(16:2(7Z,10Z)_16:3(7Z,10Z,13Z)_18:3(9Z,12Z,15Z)) [plastoglobuli]
   Genes: ATZin9_3G35740

231. phytyl ester synthase, EC 2.3.1.-
   [FA0705] CoA 16:3(7Z,10Z,13Z) [(7Z,10Z,13Z)-Hexadecatrienoyl-CoA] [chloroplastMembrane] + [GL0201] DG(18:3(9Z,12Z,15Z)/16:3(7Z,10Z,13Z)), prokaryotic [chloroplastMembrane] -> Coenzyme A [chloroplast] + [GL0301] TG(18:3(9Z,12Z,15Z)/16:3(7Z,10Z,13Z)/16:3(7Z,10Z,13Z)) [plastoglobuli]
   Genes: ATZin9_1G50640

232. phytyl ester synthase, EC 2.3.1.-
   [FA0705] CoA 16:3(7Z,10Z,13Z) [(7Z,10Z,13Z)-Hexadecatrienoyl-CoA] [chloroplastMembrane] + [GL0201] DG(18:3(9Z,12Z,15Z)/16:3(7Z,10Z,13Z)), prokaryotic [chloroplastMembrane] -> Coenzyme A [chloroplast] + [GL0301] TG(18:3(9Z,12Z,15Z)/16:3(7Z,10Z,13Z)/16:3(7Z,10Z,13Z)) [plastoglobuli]
   Genes: ATZin9_3G35740

233. phytyl ester synthase, EC 2.3.1.-
   [FA0705] CoA 16:3(7Z,10Z,13Z) [(7Z,10Z,13Z)-Hexadecatrienoyl-CoA] [chloroplastMembrane] + [GL0201] DG(18:1(9Z)_18:2(9Z,12Z)) [chloroplastMembrane] -> Coenzyme A [chloroplast] + [GL0301] TG(16:3(7Z,10Z,13Z)_18:1(9Z)_18:2(9Z,12Z)) [plastoglobuli]
   Genes: ATZin9_1G50640

234. phytyl ester synthase, EC 2.3.1.-
   [FA0705] CoA 16:3(7Z,10Z,13Z) [(7Z,10Z,13Z)-Hexadecatrienoyl-CoA] [chloroplastMembrane] + [GL0201] DG(18:1(9Z)_18:2(9Z,12Z)) [chloroplastMembrane] -> Coenzyme A [chloroplast] + [GL0301] TG(16:3(7Z,10Z,13Z)_18:1(9Z)_18:2(9Z,12Z)) [plastoglobuli]
   Genes: ATZin9_3G35740

235. phytyl ester synthase, EC 2.3.1.-
   [FA0705] CoA 16:3(7Z,10Z,13Z) [(7Z,10Z,13Z)-Hexadecatrienoyl-CoA] [chloroplastMembrane] + [GL0201] DG(18:2(9Z,12Z)/18:2(9Z,12Z)) [chloroplastMembrane] -> Coenzyme A [chloroplast] + [GL0301] TG(16:3(7Z,10Z,13Z)_18:2(9Z,12Z)_18:2(9Z,12Z)) [plastoglobuli]
   Genes: ATZin9_1G50640

236. phytyl ester synthase, EC 2.3.1.-
   [FA0705] CoA 16:3(7Z,10Z,13Z) [(7Z,10Z,13Z)-Hexadecatrienoyl-CoA] [chloroplastMembrane] + [GL0201] DG(18:2(9Z,12Z)/18:2(9Z,12Z)) [chloroplastMembrane] -> Coenzyme A [chloroplast] + [GL0301] TG(16:3(7Z,10Z,13Z)_18:2(9Z,12Z)_18:2(9Z,12Z)) [plastoglobuli]
   Genes: ATZin9_3G35740

237. phytyl ester synthase, EC 2.3.1.-
   [FA0705] CoA 16:3(7Z,10Z,13Z) [(7Z,10Z,13Z)-Hexadecatrienoyl-CoA] [chloroplastMembrane] + [GL0201] DG(18:2(9Z,12Z)_18:3(9Z,12Z,15Z)) [chloroplastMembrane] -> Coenzyme A [chloroplast] + [GL0301] TG(16:3(7Z,10Z,13Z)_18:2(9Z,12Z)_18:3(9Z,12Z,15Z)) [plastoglobuli]
   Genes: ATZin9_1G50640

238. phytyl ester synthase, EC 2.3.1.-
   [FA0705] CoA 16:3(7Z,10Z,13Z) [(7Z,10Z,13Z)-Hexadecatrienoyl-CoA] [chloroplastMembrane] + [GL0201] DG(18:2(9Z,12Z)_18:3(9Z,12Z,15Z)) [chloroplastMembrane] -> Coenzyme A [chloroplast] + [GL0301] TG(16:3(7Z,10Z,13Z)_18:2(9Z,12Z)_18:3(9Z,12Z,15Z)) [plastoglobuli]
   Genes: ATZin9_3G35740

239. phytyl ester synthase, EC 2.3.1.-
   [FA0705] CoA 16:3(7Z,10Z,13Z) [(7Z,10Z,13Z)-Hexadecatrienoyl-CoA] [chloroplastMembrane] + [GL0201] DG(18:3(9Z,12Z,15Z)/18:3(9Z,12Z,15Z)) [chloroplastMembrane] -> Coenzyme A [chloroplast] + [GL0301] TG(16:3(7Z,10Z,13Z)_18:3(9Z,12Z,15Z)_18:3(9Z,12Z,15Z)) [plastoglobuli]
   Genes: ATZin9_1G50640

240. phytyl ester synthase, EC 2.3.1.-
   [FA0705] CoA 16:3(7Z,10Z,13Z) [(7Z,10Z,13Z)-Hexadecatrienoyl-CoA] [chloroplastMembrane] + [GL0201] DG(18:3(9Z,12Z,15Z)/18:3(9Z,12Z,15Z)) [chloroplastMembrane] -> Coenzyme A [chloroplast] + [GL0301] TG(16:3(7Z,10Z,13Z)_18:3(9Z,12Z,15Z)_18:3(9Z,12Z,15Z)) [plastoglobuli]
   Genes: ATZin9_3G35740

241. phytyl ester synthase, EC 2.3.1.-
   [FA0706] 18:0-acp [Stearoyl-(acyl-carrier-protein)] [chloroplast] + [GL0201] DG(16:0/16:0) [chloroplastMembrane] -> holo-[acyl-carrier-protein] [chloroplast] + [GL0301] TG(16:0/16:0/18:0) [plastoglobuli]
   Genes: ATZin9_1G50640

242. phytyl ester synthase, EC 2.3.1.-
   [FA0706] 18:0-acp [Stearoyl-(acyl-carrier-protein)] [chloroplast] + [GL0201] DG(16:0/16:0) [chloroplastMembrane] -> holo-[acyl-carrier-protein] [chloroplast] + [GL0301] TG(16:0/16:0/18:0) [plastoglobuli]
   Genes: ATZin9_3G35740

243. phytyl ester synthase, EC 2.3.1.-
   [FA0706] 18:0-acp [Stearoyl-(acyl-carrier-protein)] [chloroplast] + [GL0201] DG(16:1(7Z)_16:0) [chloroplastMembrane] -> holo-[acyl-carrier-protein] [chloroplast] + [GL0301] TG(16:1(7Z)/16:0/18:0) [plastoglobuli]
   Genes: ATZin9_1G50640

244. phytyl ester synthase, EC 2.3.1.-
   [FA0706] 18:0-acp [Stearoyl-(acyl-carrier-protein)] [chloroplast] + [GL0201] DG(16:1(7Z)_16:0) [chloroplastMembrane] -> holo-[acyl-carrier-protein] [chloroplast] + [GL0301] TG(16:1(7Z)/16:0/18:0) [plastoglobuli]
   Genes: ATZin9_3G35740

245. phytyl ester synthase, EC 2.3.1.-
   [FA0706] 18:0-acp [Stearoyl-(acyl-carrier-protein)] [chloroplast] + [GL0201] DG(16:1(7Z)/16:1(7Z)) [chloroplastMembrane] -> holo-[acyl-carrier-protein] [chloroplast] + [GL0301] TG(16:1(7Z)/16:1(7Z)/18:0) [plastoglobuli]
   Genes: ATZin9_1G50640

246. phytyl ester synthase, EC 2.3.1.-
   [FA0706] 18:0-acp [Stearoyl-(acyl-carrier-protein)] [chloroplast] + [GL0201] DG(16:1(7Z)/16:1(7Z)) [chloroplastMembrane] -> holo-[acyl-carrier-protein] [chloroplast] + [GL0301] TG(16:1(7Z)/16:1(7Z)/18:0) [plastoglobuli]
   Genes: ATZin9_3G35740

247. phytyl ester synthase, EC 2.3.1.-
   [FA0706] 16:0-acp [Hexadecanoyl-[acyl-carrier-protein]] [chloroplast] + [GL0201] DG(18:1(9Z)/16:0), prokaryotic [chloroplastMembrane] -> holo-[acyl-carrier-protein] [chloroplast] + [GL0301] TG(16:0_16:0_18:1(9Z)) [plastoglobuli]
   Genes: ATZin9_1G50640

248. phytyl ester synthase, EC 2.3.1.-
   [FA0706] 16:0-acp [Hexadecanoyl-[acyl-carrier-protein]] [chloroplast] + [GL0201] DG(18:1(9Z)/16:0), prokaryotic [chloroplastMembrane] -> holo-[acyl-carrier-protein] [chloroplast] + [GL0301] TG(16:0_16:0_18:1(9Z)) [plastoglobuli]
   Genes: ATZin9_3G35740

249. phytyl ester synthase, EC 2.3.1.-
   [FA0706] 18:0-acp [Stearoyl-(acyl-carrier-protein)] [chloroplast] + [GL0201] DG(16:1(7Z)_16:2(7Z,10Z)) [chloroplastMembrane] -> holo-[acyl-carrier-protein] [chloroplast] + [GL0301] TG(16:1(7Z)/16:2(7Z,10Z)/18:0) [plastoglobuli]
   Genes: ATZin9_1G50640

250. phytyl ester synthase, EC 2.3.1.-
   [FA0706] 18:0-acp [Stearoyl-(acyl-carrier-protein)] [chloroplast] + [GL0201] DG(16:1(7Z)_16:2(7Z,10Z)) [chloroplastMembrane] -> holo-[acyl-carrier-protein] [chloroplast] + [GL0301] TG(16:1(7Z)/16:2(7Z,10Z)/18:0) [plastoglobuli]
   Genes: ATZin9_3G35740

251. phytyl ester synthase, EC 2.3.1.-
   [FA0706] 18:0-acp [Stearoyl-(acyl-carrier-protein)] [chloroplast] + [GL0201] DG(16:2(7Z,10Z)/16:2(7Z,10Z)) [chloroplastMembrane] -> holo-[acyl-carrier-protein] [chloroplast] + [GL0301] TG(16:2(7Z,10Z)/16:2(7Z,10Z)/18:0) [plastoglobuli]
   Genes: ATZin9_1G50640

252. phytyl ester synthase, EC 2.3.1.-
   [FA0706] 18:0-acp [Stearoyl-(acyl-carrier-protein)] [chloroplast] + [GL0201] DG(16:2(7Z,10Z)/16:2(7Z,10Z)) [chloroplastMembrane] -> holo-[acyl-carrier-protein] [chloroplast] + [GL0301] TG(16:2(7Z,10Z)/16:2(7Z,10Z)/18:0) [plastoglobuli]
   Genes: ATZin9_3G35740

253. phytyl ester synthase, EC 2.3.1.-
   [FA0706] 18:0-acp [Stearoyl-(acyl-carrier-protein)] [chloroplast] + [GL0201] DG(16:2(7Z,10Z)/16:3(7Z,10Z,13Z)) [chloroplastMembrane] -> holo-[acyl-carrier-protein] [chloroplast] + [GL0301] TG(16:2(7Z,10Z)/16:3(7Z,10Z,13Z)/18:0) [plastoglobuli]
   Genes: ATZin9_1G50640

254. phytyl ester synthase, EC 2.3.1.-
   [FA0706] 18:0-acp [Stearoyl-(acyl-carrier-protein)] [chloroplast] + [GL0201] DG(16:2(7Z,10Z)/16:3(7Z,10Z,13Z)) [chloroplastMembrane] -> holo-[acyl-carrier-protein] [chloroplast] + [GL0301] TG(16:2(7Z,10Z)/16:3(7Z,10Z,13Z)/18:0) [plastoglobuli]
   Genes: ATZin9_3G35740

255. phytyl ester synthase, EC 2.3.1.-
   [FA0706] 18:0-acp [Stearoyl-(acyl-carrier-protein)] [chloroplast] + [GL0201] DG(18:1(9Z)/16:0), prokaryotic [chloroplastMembrane] -> holo-[acyl-carrier-protein] [chloroplast] + [GL0301] TG(18:1(9Z)/16:0/18:0) [plastoglobuli]
   Genes: ATZin9_1G50640

256. phytyl ester synthase, EC 2.3.1.-
   [FA0706] 18:0-acp [Stearoyl-(acyl-carrier-protein)] [chloroplast] + [GL0201] DG(18:1(9Z)/16:0), prokaryotic [chloroplastMembrane] -> holo-[acyl-carrier-protein] [chloroplast] + [GL0301] TG(18:1(9Z)/16:0/18:0) [plastoglobuli]
   Genes: ATZin9_3G35740

257. phytyl ester synthase, EC 2.3.1.-
   [FA0706] 18:0-acp [Stearoyl-(acyl-carrier-protein)] [chloroplast] + [GL0201] DG(18:1(9Z)/16:1(7Z)), prokaryotic [chloroplastMembrane] -> holo-[acyl-carrier-protein] [chloroplast] + [GL0301] TG(18:1(9Z)/16:1(7Z)/18:0) [plastoglobuli]
   Genes: ATZin9_1G50640

258. phytyl ester synthase, EC 2.3.1.-
   [FA0706] 18:0-acp [Stearoyl-(acyl-carrier-protein)] [chloroplast] + [GL0201] DG(18:1(9Z)/16:1(7Z)), prokaryotic [chloroplastMembrane] -> holo-[acyl-carrier-protein] [chloroplast] + [GL0301] TG(18:1(9Z)/16:1(7Z)/18:0) [plastoglobuli]
   Genes: ATZin9_3G35740

259. phytyl ester synthase, EC 2.3.1.-
   [FA0706] 18:0-acp [Stearoyl-(acyl-carrier-protein)] [chloroplast] + [GL0201] DG(18:1(9Z)/16:2(7Z,10Z)), prokaryotic [chloroplastMembrane] -> holo-[acyl-carrier-protein] [chloroplast] + [GL0301] TG(18:1(9Z)/16:2(7Z,10Z)/18:0) [plastoglobuli]
   Genes: ATZin9_1G50640

260. phytyl ester synthase, EC 2.3.1.-
   [FA0706] 18:0-acp [Stearoyl-(acyl-carrier-protein)] [chloroplast] + [GL0201] DG(18:1(9Z)/16:2(7Z,10Z)), prokaryotic [chloroplastMembrane] -> holo-[acyl-carrier-protein] [chloroplast] + [GL0301] TG(18:1(9Z)/16:2(7Z,10Z)/18:0) [plastoglobuli]
   Genes: ATZin9_3G35740

261. phytyl ester synthase, EC 2.3.1.-
   [FA0706] 18:0-acp [Stearoyl-(acyl-carrier-protein)] [chloroplast] + [GL0201] DG(18:2(9Z,12Z)/16:1(7Z)), prokaryotic [chloroplastMembrane] -> holo-[acyl-carrier-protein] [chloroplast] + [GL0301] TG(18:2(9Z,12Z)/16:1(7Z)/18:0) [plastoglobuli]
   Genes: ATZin9_1G50640

262. phytyl ester synthase, EC 2.3.1.-
   [FA0706] 18:0-acp [Stearoyl-(acyl-carrier-protein)] [chloroplast] + [GL0201] DG(18:2(9Z,12Z)/16:1(7Z)), prokaryotic [chloroplastMembrane] -> holo-[acyl-carrier-protein] [chloroplast] + [GL0301] TG(18:2(9Z,12Z)/16:1(7Z)/18:0) [plastoglobuli]
   Genes: ATZin9_3G35740

263. phytyl ester synthase, EC 2.3.1.-
   [FA0706] 18:0-acp [Stearoyl-(acyl-carrier-protein)] [chloroplast] + [GL0201] DG(18:2(9Z,12Z)/16:2(7Z,10Z)), prokaryotic [chloroplastMembrane] -> holo-[acyl-carrier-protein] [chloroplast] + [GL0301] TG(18:2(9Z,12Z)/16:2(7Z,10Z)/18:0) [plastoglobuli]
   Genes: ATZin9_1G50640

264. phytyl ester synthase, EC 2.3.1.-
   [FA0706] 18:0-acp [Stearoyl-(acyl-carrier-protein)] [chloroplast] + [GL0201] DG(18:2(9Z,12Z)/16:2(7Z,10Z)), prokaryotic [chloroplastMembrane] -> holo-[acyl-carrier-protein] [chloroplast] + [GL0301] TG(18:2(9Z,12Z)/16:2(7Z,10Z)/18:0) [plastoglobuli]
   Genes: ATZin9_3G35740

265. phytyl ester synthase, EC 2.3.1.-
   [FA0706] 18:0-acp [Stearoyl-(acyl-carrier-protein)] [chloroplast] + [GL0201] DG(18:2(9Z,12Z)/16:3(7Z,10Z,13Z)), prokaryotic [chloroplastMembrane] -> holo-[acyl-carrier-protein] [chloroplast] + [GL0301] TG(18:2(9Z,12Z)/16:3(7Z,10Z,13Z)/18:0) [plastoglobuli]
   Genes: ATZin9_1G50640

266. phytyl ester synthase, EC 2.3.1.-
   [FA0706] 18:0-acp [Stearoyl-(acyl-carrier-protein)] [chloroplast] + [GL0201] DG(18:2(9Z,12Z)/16:3(7Z,10Z,13Z)), prokaryotic [chloroplastMembrane] -> holo-[acyl-carrier-protein] [chloroplast] + [GL0301] TG(18:2(9Z,12Z)/16:3(7Z,10Z,13Z)/18:0) [plastoglobuli]
   Genes: ATZin9_3G35740

267. phytyl ester synthase, EC 2.3.1.-
   [FA0706] 16:0-acp [Hexadecanoyl-[acyl-carrier-protein]] [chloroplast] + [GL0201] DG(18:1(9Z)/16:1(7Z)), prokaryotic [chloroplastMembrane] -> holo-[acyl-carrier-protein] [chloroplast] + [GL0301] TG(16:0_16:1(7Z)_18:1(9Z)) [plastoglobuli]
   Genes: ATZin9_1G50640

268. phytyl ester synthase, EC 2.3.1.-
   [FA0706] 16:0-acp [Hexadecanoyl-[acyl-carrier-protein]] [chloroplast] + [GL0201] DG(18:1(9Z)/16:1(7Z)), prokaryotic [chloroplastMembrane] -> holo-[acyl-carrier-protein] [chloroplast] + [GL0301] TG(16:0_16:1(7Z)_18:1(9Z)) [plastoglobuli]
   Genes: ATZin9_3G35740

269. phytyl ester synthase, EC 2.3.1.-
   [FA0706] 18:0-acp [Stearoyl-(acyl-carrier-protein)] [chloroplast] + [GL0201] DG(18:3(9Z,12Z,15Z)/16:2(7Z,10Z)), prokaryotic [chloroplastMembrane] -> holo-[acyl-carrier-protein] [chloroplast] + [GL0301] TG(18:3(9Z,12Z,15Z)/16:2(7Z,10Z)/18:0) [plastoglobuli]
   Genes: ATZin9_1G50640

270. phytyl ester synthase, EC 2.3.1.-
   [FA0706] 18:0-acp [Stearoyl-(acyl-carrier-protein)] [chloroplast] + [GL0201] DG(18:3(9Z,12Z,15Z)/16:2(7Z,10Z)), prokaryotic [chloroplastMembrane] -> holo-[acyl-carrier-protein] [chloroplast] + [GL0301] TG(18:3(9Z,12Z,15Z)/16:2(7Z,10Z)/18:0) [plastoglobuli]
   Genes: ATZin9_3G35740

271. phytyl ester synthase, EC 2.3.1.-
   [FA0706] 18:0-acp [Stearoyl-(acyl-carrier-protein)] [chloroplast] + [GL0201] DG(18:3(9Z,12Z,15Z)/16:3(7Z,10Z,13Z)), prokaryotic [chloroplastMembrane] -> holo-[acyl-carrier-protein] [chloroplast] + [GL0301] TG(18:3(9Z,12Z,15Z)/16:3(7Z,10Z,13Z)/18:0) [plastoglobuli]
   Genes: ATZin9_1G50640

272. phytyl ester synthase, EC 2.3.1.-
   [FA0706] 18:0-acp [Stearoyl-(acyl-carrier-protein)] [chloroplast] + [GL0201] DG(18:3(9Z,12Z,15Z)/16:3(7Z,10Z,13Z)), prokaryotic [chloroplastMembrane] -> holo-[acyl-carrier-protein] [chloroplast] + [GL0301] TG(18:3(9Z,12Z,15Z)/16:3(7Z,10Z,13Z)/18:0) [plastoglobuli]
   Genes: ATZin9_3G35740

273. phytyl ester synthase, EC 2.3.1.-
   [FA0706] 18:0-acp [Stearoyl-(acyl-carrier-protein)] [chloroplast] + [GL0201] DG(18:1(9Z)_18:2(9Z,12Z)) [chloroplastMembrane] -> holo-[acyl-carrier-protein] [chloroplast] + [GL0301] TG(18:1(9Z)/18:2(9Z,12Z)/18:0) [plastoglobuli]
   Genes: ATZin9_1G50640

274. phytyl ester synthase, EC 2.3.1.-
   [FA0706] 18:0-acp [Stearoyl-(acyl-carrier-protein)] [chloroplast] + [GL0201] DG(18:1(9Z)_18:2(9Z,12Z)) [chloroplastMembrane] -> holo-[acyl-carrier-protein] [chloroplast] + [GL0301] TG(18:1(9Z)/18:2(9Z,12Z)/18:0) [plastoglobuli]
   Genes: ATZin9_3G35740

275. phytyl ester synthase, EC 2.3.1.-
   [FA0706] 18:0-acp [Stearoyl-(acyl-carrier-protein)] [chloroplast] + [GL0201] DG(18:2(9Z,12Z)/18:2(9Z,12Z)) [chloroplastMembrane] -> holo-[acyl-carrier-protein] [chloroplast] + [GL0301] TG(18:2(9Z,12Z)/18:2(9Z,12Z)/18:0) [plastoglobuli]
   Genes: ATZin9_1G50640

276. phytyl ester synthase, EC 2.3.1.-
   [FA0706] 18:0-acp [Stearoyl-(acyl-carrier-protein)] [chloroplast] + [GL0201] DG(18:2(9Z,12Z)/18:2(9Z,12Z)) [chloroplastMembrane] -> holo-[acyl-carrier-protein] [chloroplast] + [GL0301] TG(18:2(9Z,12Z)/18:2(9Z,12Z)/18:0) [plastoglobuli]
   Genes: ATZin9_3G35740

277. phytyl ester synthase, EC 2.3.1.-
   [FA0706] 18:0-acp [Stearoyl-(acyl-carrier-protein)] [chloroplast] + [GL0201] DG(18:2(9Z,12Z)_18:3(9Z,12Z,15Z)) [chloroplastMembrane] -> holo-[acyl-carrier-protein] [chloroplast] + [GL0301] TG(18:2(9Z,12Z)/18:3(9Z,12Z,15Z)/18:0) [plastoglobuli]
   Genes: ATZin9_1G50640

278. phytyl ester synthase, EC 2.3.1.-
   [FA0706] 18:0-acp [Stearoyl-(acyl-carrier-protein)] [chloroplast] + [GL0201] DG(18:2(9Z,12Z)_18:3(9Z,12Z,15Z)) [chloroplastMembrane] -> holo-[acyl-carrier-protein] [chloroplast] + [GL0301] TG(18:2(9Z,12Z)/18:3(9Z,12Z,15Z)/18:0) [plastoglobuli]
   Genes: ATZin9_3G35740

279. phytyl ester synthase, EC 2.3.1.-
   [FA0706] 18:0-acp [Stearoyl-(acyl-carrier-protein)] [chloroplast] + [GL0201] DG(18:3(9Z,12Z,15Z)/18:3(9Z,12Z,15Z)) [chloroplastMembrane] -> holo-[acyl-carrier-protein] [chloroplast] + [GL0301] TG(18:3(9Z,12Z,15Z)/18:3(9Z,12Z,15Z)/18:0) [plastoglobuli]
   Genes: ATZin9_1G50640

280. phytyl ester synthase, EC 2.3.1.-
   [FA0706] 18:0-acp [Stearoyl-(acyl-carrier-protein)] [chloroplast] + [GL0201] DG(18:3(9Z,12Z,15Z)/18:3(9Z,12Z,15Z)) [chloroplastMembrane] -> holo-[acyl-carrier-protein] [chloroplast] + [GL0301] TG(18:3(9Z,12Z,15Z)/18:3(9Z,12Z,15Z)/18:0) [plastoglobuli]
   Genes: ATZin9_3G35740

281. phytyl ester synthase, EC 2.3.1.-
   [FA0706] 18:1(9Z)-acp [Oleoyl-(acyl-carrier-protein)] [chloroplast] + [GL0201] DG(16:0/16:0) [chloroplastMembrane] -> holo-[acyl-carrier-protein] [chloroplast] + [GL0301] TG(16:0_16:0_18:1(9Z)) [plastoglobuli]
   Genes: ATZin9_1G50640

282. phytyl ester synthase, EC 2.3.1.-
   [FA0706] 18:1(9Z)-acp [Oleoyl-(acyl-carrier-protein)] [chloroplast] + [GL0201] DG(16:0/16:0) [chloroplastMembrane] -> holo-[acyl-carrier-protein] [chloroplast] + [GL0301] TG(16:0_16:0_18:1(9Z)) [plastoglobuli]
   Genes: ATZin9_3G35740

283. phytyl ester synthase, EC 2.3.1.-
   [FA0706] 18:1(9Z)-acp [Oleoyl-(acyl-carrier-protein)] [chloroplast] + [GL0201] DG(16:1(7Z)_16:0) [chloroplastMembrane] -> holo-[acyl-carrier-protein] [chloroplast] + [GL0301] TG(16:0_16:1(7Z)_18:1(9Z)) [plastoglobuli]
   Genes: ATZin9_1G50640

284. phytyl ester synthase, EC 2.3.1.-
   [FA0706] 18:1(9Z)-acp [Oleoyl-(acyl-carrier-protein)] [chloroplast] + [GL0201] DG(16:1(7Z)_16:0) [chloroplastMembrane] -> holo-[acyl-carrier-protein] [chloroplast] + [GL0301] TG(16:0_16:1(7Z)_18:1(9Z)) [plastoglobuli]
   Genes: ATZin9_3G35740

285. phytyl ester synthase, EC 2.3.1.-
   [FA0706] 18:1(9Z)-acp [Oleoyl-(acyl-carrier-protein)] [chloroplast] + [GL0201] DG(16:1(7Z)/16:1(7Z)) [chloroplastMembrane] -> holo-[acyl-carrier-protein] [chloroplast] + [GL0301] TG(16:1(7Z)_16:1(7Z)_18:1(9Z)) [plastoglobuli]
   Genes: ATZin9_1G50640

286. phytyl ester synthase, EC 2.3.1.-
   [FA0706] 18:1(9Z)-acp [Oleoyl-(acyl-carrier-protein)] [chloroplast] + [GL0201] DG(16:1(7Z)/16:1(7Z)) [chloroplastMembrane] -> holo-[acyl-carrier-protein] [chloroplast] + [GL0301] TG(16:1(7Z)_16:1(7Z)_18:1(9Z)) [plastoglobuli]
   Genes: ATZin9_3G35740

287. phytyl ester synthase, EC 2.3.1.-
   [FA0706] 18:1(9Z)-acp [Oleoyl-(acyl-carrier-protein)] [chloroplast] + [GL0201] DG(16:1(7Z)_16:2(7Z,10Z)) [chloroplastMembrane] -> holo-[acyl-carrier-protein] [chloroplast] + [GL0301] TG(16:1(7Z)_16:2(7Z,10Z)_18:1(9Z)) [plastoglobuli]
   Genes: ATZin9_1G50640

288. phytyl ester synthase, EC 2.3.1.-
   [FA0706] 18:1(9Z)-acp [Oleoyl-(acyl-carrier-protein)] [chloroplast] + [GL0201] DG(16:1(7Z)_16:2(7Z,10Z)) [chloroplastMembrane] -> holo-[acyl-carrier-protein] [chloroplast] + [GL0301] TG(16:1(7Z)_16:2(7Z,10Z)_18:1(9Z)) [plastoglobuli]
   Genes: ATZin9_3G35740

289. galactolipid galactosyltransferase, EC 2.4.1.184
   [GL0501] MGDG(18:3(9Z,12Z,15Z)/18:3(9Z,12Z,15Z)) + [GL0501] MGDG(16:0/18:3(9Z,12Z,15Z)), eukaryotic -> [GL0501] DGDG(18:3(9Z,12Z,15Z)/18:3(9Z,12Z,15Z)) + [GL0201] DG(16:0/18:3(9Z,12Z,15Z)), eukaryotic  (chloroplastMembrane)

290. phytyl ester synthase, EC 2.3.1.-
   [FA0706] 18:1(9Z)-acp [Oleoyl-(acyl-carrier-protein)] [chloroplast] + [GL0201] DG(16:0/18:3(9Z,12Z,15Z)), eukaryotic [chloroplastMembrane] -> holo-[acyl-carrier-protein] [chloroplast] + [GL0301] TG(16:0_18:1(9Z)_18:3(9Z,12Z,15Z)) [plastoglobuli]
   Genes: ATZin9_1G50640

291. phytyl ester synthase, EC 2.3.1.-
   [FA0706] 18:1(9Z)-acp [Oleoyl-(acyl-carrier-protein)] [chloroplast] + [GL0201] DG(16:0/18:3(9Z,12Z,15Z)), eukaryotic [chloroplastMembrane] -> holo-[acyl-carrier-protein] [chloroplast] + [GL0301] TG(16:0_18:1(9Z)_18:3(9Z,12Z,15Z)) [plastoglobuli]
   Genes: ATZin9_3G35740

292. phytyl ester synthase, EC 2.3.1.-
   [FA0705] CoA 18:2(9Z,12Z) [Linoleoyl-CoA] [chloroplastMembrane] + [GL0201] DG(16:0/18:3(9Z,12Z,15Z)), eukaryotic [chloroplastMembrane] -> Coenzyme A [chloroplast] + [GL0301] TG(16:0_18:2(9Z,12Z)_18:3(9Z,12Z,15Z)) [plastoglobuli]
   Genes: ATZin9_1G50640

293. phytyl ester synthase, EC 2.3.1.-
   [FA0705] CoA 18:2(9Z,12Z) [Linoleoyl-CoA] [chloroplastMembrane] + [GL0201] DG(16:0/18:3(9Z,12Z,15Z)), eukaryotic [chloroplastMembrane] -> Coenzyme A [chloroplast] + [GL0301] TG(16:0_18:2(9Z,12Z)_18:3(9Z,12Z,15Z)) [plastoglobuli]
   Genes: ATZin9_3G35740

294. phytyl ester synthase, EC 2.3.1.-
   [FA0705] CoA 18:3(9Z,12Z,15Z) [Linolenoyl-CoA] [chloroplastMembrane] + [GL0201] DG(16:0/18:3(9Z,12Z,15Z)), eukaryotic [chloroplastMembrane] -> Coenzyme A [chloroplast] + [GL0301] TG(16:0_18:3(9Z,12Z,15Z)_18:3(9Z,12Z,15Z)) [plastoglobuli]
   Genes: ATZin9_1G50640

295. phytyl ester synthase, EC 2.3.1.-
   [FA0705] CoA 18:3(9Z,12Z,15Z) [Linolenoyl-CoA] [chloroplastMembrane] + [GL0201] DG(16:0/18:3(9Z,12Z,15Z)), eukaryotic [chloroplastMembrane] -> Coenzyme A [chloroplast] + [GL0301] TG(16:0_18:3(9Z,12Z,15Z)_18:3(9Z,12Z,15Z)) [plastoglobuli]
   Genes: ATZin9_3G35740

296. phytyl ester synthase, EC 2.3.1.-
   [FA0705] CoA 16:1(7Z) [cis-hexadec-7-enoyl-CoA] [chloroplastMembrane] + [GL0201] DG(16:0/18:3(9Z,12Z,15Z)), eukaryotic [chloroplastMembrane] -> Coenzyme A [chloroplast] + [GL0301] TG(16:0_16:1(7Z)_18:3(9Z,12Z,15Z)) [plastoglobuli]
   Genes: ATZin9_1G50640

297. phytyl ester synthase, EC 2.3.1.-
   [FA0705] CoA 16:1(7Z) [cis-hexadec-7-enoyl-CoA] [chloroplastMembrane] + [GL0201] DG(16:0/18:3(9Z,12Z,15Z)), eukaryotic [chloroplastMembrane] -> Coenzyme A [chloroplast] + [GL0301] TG(16:0_16:1(7Z)_18:3(9Z,12Z,15Z)) [plastoglobuli]
   Genes: ATZin9_3G35740

298. phytyl ester synthase, EC 2.3.1.-
   [FA0705] CoA 16:2(7Z,10Z) [(7Z,10Z)-Hexadecadienoyl-CoA] [chloroplastMembrane] + [GL0201] DG(16:0/18:3(9Z,12Z,15Z)), eukaryotic [chloroplastMembrane] -> Coenzyme A [chloroplast] + [GL0301] TG(16:0_16:2(7Z,10Z)_18:3(9Z,12Z,15Z)) [plastoglobuli]
   Genes: ATZin9_1G50640

299. phytyl ester synthase, EC 2.3.1.-
   [FA0705] CoA 16:2(7Z,10Z) [(7Z,10Z)-Hexadecadienoyl-CoA] [chloroplastMembrane] + [GL0201] DG(16:0/18:3(9Z,12Z,15Z)), eukaryotic [chloroplastMembrane] -> Coenzyme A [chloroplast] + [GL0301] TG(16:0_16:2(7Z,10Z)_18:3(9Z,12Z,15Z)) [plastoglobuli]
   Genes: ATZin9_3G35740

300. phytyl ester synthase, EC 2.3.1.-
   [FA0705] CoA 16:3(7Z,10Z,13Z) [(7Z,10Z,13Z)-Hexadecatrienoyl-CoA] [chloroplastMembrane] + [GL0201] DG(16:0/18:3(9Z,12Z,15Z)), eukaryotic [chloroplastMembrane] -> Coenzyme A [chloroplast] + [GL0301] TG(16:0_16:3(7Z,10Z,13Z)_18:3(9Z,12Z,15Z)) [plastoglobuli]
   Genes: ATZin9_1G50640

301. phytyl ester synthase, EC 2.3.1.-
   [FA0705] CoA 16:3(7Z,10Z,13Z) [(7Z,10Z,13Z)-Hexadecatrienoyl-CoA] [chloroplastMembrane] + [GL0201] DG(16:0/18:3(9Z,12Z,15Z)), eukaryotic [chloroplastMembrane] -> Coenzyme A [chloroplast] + [GL0301] TG(16:0_16:3(7Z,10Z,13Z)_18:3(9Z,12Z,15Z)) [plastoglobuli]
   Genes: ATZin9_3G35740

302. phytyl ester synthase, EC 2.3.1.-
   [FA0706] 18:0-acp [Stearoyl-(acyl-carrier-protein)] [chloroplast] + [GL0201] DG(16:0/18:3(9Z,12Z,15Z)), eukaryotic [chloroplastMembrane] -> holo-[acyl-carrier-protein] [chloroplast] + [GL0301] TG(16:0/18:3(9Z,12Z,15Z)/18:0) [plastoglobuli]
   Genes: ATZin9_1G50640

303. phytyl ester synthase, EC 2.3.1.-
   [FA0706] 18:0-acp [Stearoyl-(acyl-carrier-protein)] [chloroplast] + [GL0201] DG(16:0/18:3(9Z,12Z,15Z)), eukaryotic [chloroplastMembrane] -> holo-[acyl-carrier-protein] [chloroplast] + [GL0301] TG(16:0/18:3(9Z,12Z,15Z)/18:0) [plastoglobuli]
   Genes: ATZin9_3G35740

304. phytyl ester synthase, EC 2.3.1.-
   [FA0706] 16:0-acp [Hexadecanoyl-[acyl-carrier-protein]] [chloroplast] + [GL0201] DG(16:0/18:3(9Z,12Z,15Z)), eukaryotic [chloroplastMembrane] -> holo-[acyl-carrier-protein] [chloroplast] + [GL0301] TG(16:0_16:0_18:3(9Z,12Z,15Z)) [plastoglobuli]
   Genes: ATZin9_1G50640

305. phytyl ester synthase, EC 2.3.1.-
   [FA0706] 16:0-acp [Hexadecanoyl-[acyl-carrier-protein]] [chloroplast] + [GL0201] DG(16:0/18:3(9Z,12Z,15Z)), eukaryotic [chloroplastMembrane] -> holo-[acyl-carrier-protein] [chloroplast] + [GL0301] TG(16:0_16:0_18:3(9Z,12Z,15Z)) [plastoglobuli]
   Genes: ATZin9_3G35740